Porphyrin and chlorophyll metabolism in an organism or community that the file does not name
Subsystem of S47_minglc_871_04-11-2021 (andreas-wagner-uzh/community-assembly-2022), a genome-scale metabolic model of an organism or community that the file does not name. It holds 5 reactions.
The model file names no subsystems; reactions are grouped by the subsystem or pathway that their identifiers have in BiGG, VMH, KEGG or MetaCyc, so a group may be only a fragment of its pathway.

- ATP + H+ + cbi -> Triphosphate + adocbi in the cytosol. ATP:cobinamide Cobeta-adenosyltransferase, no gene assigned.
- NADPH + H+ + Biliverdin -> NADP + Bilirubin in the cytosol. Bilirubin:NADP+ oxidoreductase, no gene assigned.
- S-Adenosyl-L-methionine + Cobalt-precorrin 6B -> S-Adenosyl-homocysteine + Cobalt-precorrin 7 in the cytosol. rxn07588, no gene assigned.
- S-Adenosyl-L-methionine + Cobalt-precorrin 7 -> CO2 + S-Adenosyl-homocysteine + Cobalt-precorrin 8 in the cytosol. rxn07589, no gene assigned.
- ATP + cbl1 -> adocbl + Triphosphate in the cytosol. ATP:cob(I)alamin Co-beta-adenosyltransferase, no gene assigned.